Synthesis and degradation of ketone bodies in Intrasporangium calvum (strain ATCC 23552 / DSM 43043 / JCM 3097 / NBRC 12989 / 7 KIP)
Subsystem of Path2Models BMID000000140455, a genome-scale metabolic model of Intrasporangium calvum (strain ATCC 23552 / DSM 43043 / JCM 3097 / NBRC 12989 / 7 KIP). It holds 4 reactions and 12 genes.
The model assigns no subsystems; reactions are grouped by the KEGG pathway of their KEGG reaction, so a group may be only a fragment of its pathway. Arrows are two-way because the pipeline did not curate directions.

1. (R)-3-Hydroxybutanoate:NAD+ oxidoreductase (MNXR943_i), EC 1.1.1.30
   (R)-3-hydroxybutanoate + NAD(+) ⇌ H(+) + NADH(2-) + acetoacetate  (intracellular)
   Genes: Intca_1917 or MetaCyc_GH9U_1954_MONOMER

2. (S)-3-hydroxy-3-methylglutaryl-CoA acetoacetate-lyase (acetyl-CoA-forming) (MNXR2984_i), EC 4.1.3.4
   acetoacetate + acetyl-CoA(4-) ⇌ (3S)-3-hydroxy-3-methylglutaryl-CoA(5-)  (intracellular)
   Genes: Intca_0734 or Intca_1827 or MetaCyc_GH9U_748_MONOMER or MetaCyc_GH9U_1858_MONOMER

3. succinyl-CoA:acetoacetate CoA-transferase (MNXR3946_i), EC 2.8.3.5
   acetoacetate + succinyl-CoA(5-) ⇌ acetoacetyl-CoA(4-) + succinate(2-)  (intracellular)
   Genes: Intca_1273 or Intca_1274

4. Acetyl-CoA:acetyl-CoA C-acetyltransferase (MNXR341_i), EC 2.3.1.16, 2.3.1.9
   CoA + acetoacetyl-CoA(4-) ⇌ 2 acetyl-CoA(4-)  (intracellular)
   Genes: Intca_0938 or Intca_1413 or Intca_1890 or Intca_2410